Cardiolipin Biosynthesis CL(12:0/a-13:0/i-18:0/i-21:0) (PW193737)

Organism: Homo sapiens
Category: Metabolic

Reactions among these elements:
1. Dihydroxyacetone phosphate + NADH => Glycerol 3-phosphate + NAD; enzyme: Glycerol-3-phosphate dehydrogenase [NAD(+)], cytoplasmic (GPD1)
2. Lauroyl-CoA + Glycerol 3-phosphate => Coenzyme A + LysoPA(12:0/0:0); enzyme: Glycerol-3-phosphate acyltransferase (GPAM), glycerol-3-phosphate acyltransferase

Proteins:
Glycerol-3-phosphate dehydrogenase [NAD(+)], cytoplasmic (GPD1, P21695); 1-Acyl-sn-glycerol-3-phosphate acyltransferase epsilon (AGPAT5, Q9NUQ2); Phosphatidate cytidylyltransferase 2 (CDS2, O95674); CDP-diacylglycerol--glycerol-3-phosphate 3-phosphatidyltransferase, mitochondrial (PGS1, Q32NB8); Phosphatidylglycerophosphatase and protein-tyrosine phosphatase 1 (PTPMT1, Q8WUK0); Cardiolipin synthase (CRLS1, Q9UJA2); Glycerol-3-phosphate acyltransferase

Genes in the diagram:
GPAM

Metabolites:
Anteisotridecanoyl-CoA; CDP-DG(i-18:0/i-21:0); Coenzyme A; Cytidine monophosphate; Cytidine triphosphate; Dihydroxyacetone phosphate; Glycerol 3-phosphate; Hydrogen Ion; Lauroyl-CoA; LysoPA(12:0/0:0); NAD; NADH; PG(16:0/16:0); Phosphate; Pyrophosphate; Water

Summary:
Cardiolipin (CL) is an important component of the inner mitochondrial membrane where it constitutes about 20% of the total lipid composition. It is essential for the optimal function of numerous enzymes that are involved in mitochondrial energy metabolism (Wikipedia). Cardiolipin biosynthesis occurs mainly in the mitochondria, but there also exists an alternative synthesis route for CDP-diacylglycerol that takes place in the endoplasmic reticulum. This second route may supplement this pathway. All membrane-localized enzymes are coloured dark green in the image. First, dihydroxyacetone phosphate (or glycerone phosphate) from glycolysis is used by the cytosolic enzyme glycerol-3-phosphate dehydrogenase [NAD(+)] to synthesize sn-glycerol 3-phosphate. Second, the mitochondrial outer membrane enzyme glycerol-3-phosphate acyltransferase esterifies an acyl-group to the sn-1 position of sn-glycerol 3-phosphate to form 1-acyl-sn-glycerol 3-phosphate (lysophosphatidic acid or LPA). Third, the enzyme 1-acyl-sn-glycerol-3-phosphate acyltransferase converts LPA into phosphatidic acid (PA or 1,2-diacyl-sn-glycerol 3-phosphate) by esterifying an acyl-group to the sn-2 position of the glycerol backbone. PA is then transferred to the inner mitochondrial membrane to continue cardiolipin synthesis. Fourth, magnesium-dependent phosphatidate cytidylyltransferase catalyzes the conversion of PA into CDP-diacylglycerol. Fifth, CDP-diacylglycerol--glycerol-3-phosphate 3-phosphatidyltransferase synthesizes phosphatidylglycerophosphate (PGP). Sixth, phosphatidylglycerophosphatase and protein-tyrosine phosphatase dephosphorylates PGP to form phosphatidylglycerol (PG). Last, cardiolipin synthase catalyzes the synthesis of cardiolipin by transferring a phosphatidyl group from a second CDP-diacylglycerol to PG. It requires a divalent metal cation cofactor.

References:
PMID 16678169, PMID 21173190, PMID 22409430, PMID 18238778, PMID 16460752